One subsystem of 29522.32 (emmamglass/ProbioticsAndWomensHealth), a genome-scale metabolic model of Brachyspira aalborgi: 11 reactions and 8 genes.
The model file names no subsystems; reactions are grouped by the subsystem or pathway that their identifiers have in BiGG, VMH, KEGG or MetaCyc, so a group may be only a fragment of its pathway.
The model names genes by KEGG entries, such as bhd:BHYOB78_09590. These are probably homologs, not this organism's own genes.

reaction | equation | compartment | EC | gene rule | PMID
2-C-methyl-D-erythritol 2,4-cyclodiphosphate synthase | 2-C-methyl-D-erythritol2-4-cyclodiphosphate + CMP → 2-phospho-4--cytidine5-diphospho-2-C-methyl-D-erythritol | cytosol | 4.6.1.12 | bhd:BHYOB78_09590 | -
Cdp-Me Kinase | 4--cytidine5-diphospho-2-C-methyl-D-erythritol + ATP ⇌ ADP + H+ + 2-phospho-4--cytidine5-diphospho-2-C-methyl-D-erythritol | cytosol | 2.7.1.148 | bpo:BP951000_1414 | -
1-Deoxy-D-xylulose-5-phosphate isomeroreductase | 2-C-methyl-D-erythritol4-phosphate + NADP ⇌ NADPH + H+ + 1-deoxy-D-xylulose5-phosphate | cytosol | 1.1.1.267 | bpip:BPP43_04310 | -
(E)-4-hydroxy-3-methylbut-2-en-1-yl-diphosphate:oxidized ferredoxin | 2 H+ + 2-C-methyl-D-erythritol2-4-cyclodiphosphate + 2 Reducedferredoxin ⇌ H2O + 1-Hydroxy-2-methyl-2-butenyl 4-diphosphate + 2 Oxidizedferredoxin | cytosol | 1.17.7.1 | bip:Bint_2198 | -
(E)-4-hydroxy-3-methylbut-2-en-1-yl diphosphate reductase | 1-Hydroxy-2-methyl-2-butenyl 4-diphosphate + NADH + H+ → DMAPP + H2O + NAD | cytosol | 1.17.1.2 | cdc:CD196_1738 | -
(2E,6E)-farnesyl diphosphate synthetase | Isopentenyldiphosphate + DMAPP → PPi + H+ + Geranyldiphosphate | cytosol | 2.5.1.1 | bhy:BHWA1_01299 | -
(2E,6E)-farnesyl diphosphate synthase | Geranyldiphosphate + Isopentenyldiphosphate → PPi + H+ + Farnesyldiphosphate | cytosol | 2.5.1.10 | bhy:BHWA1_01299 | -
Trans,Trans-Farnesyl-Diphosphate:Isopentenyl-Diphosphate Farnesyltranstransferase | Isopentenyldiphosphate + Farnesyldiphosphate → Geranylgeranyl diphosphate + PPi + H+ | cytosol | 2.5.1.29 | bhy:BHWA1_01299 | -
Heppp Synthase | 4 Isopentenyldiphosphate + Farnesyldiphosphate → all-trans-Heptaprenyl diphosphate + 4 PPi + 4 H+ | cytosol | 2.5.1.30 | bhy:BHWA1_01170 | -
(E)-4-hydroxy-3-methylbut-2-en-1-yl diphosphate reductase | NADPH + H+ + 1-Hydroxy-2-methyl-2-butenyl 4-diphosphate → Isopentenyldiphosphate + H2O + NADP | cytosol | 1.17.1.2 | cdc:CD196_1738 | -
Di-Trans,Poly-Cis-Decaprenyl-Diphosphate:Isopentenyl-Diphosphate | trans,trans,cis-Geranylgeranyl diphosphate + 7 Isopentenyldiphosphate → Bactoprenyl diphosphate + 7 PPi + 7 H+ | cytosol | 2.5.1.31 | brm:Bmur_2592 | -

Subsystem: Terpenoid backbone biosynthesis